Lipopolysaccharide Biosynthesis / Recycling in an organism or community that the file does not name
Subsystem of C3R12 (sirno/niche_expansion_data), a genome-scale metabolic model of an organism or community that the file does not name. It holds 39 reactions and 32 genes.
The model file names no subsystems; reactions are grouped by the subsystem or pathway that their identifiers have in BiGG, VMH, KEGG or MetaCyc, so a group may be only a fragment of its pathway.

1. KDO(2)-lipid IV A transport via ABC system (periplasm to extracellular)
   ATP [cytosol] + H2O [cytosol] + KDO(2)-lipid IV(A) [periplasm] => ADP [cytosol] + H+ [cytosol] + Phosphate [cytosol] + KDO(2)-lipid IV(A) [extracellular space]
   Genes: (SEED_fig_6666666_304729_peg_3035 and SEED_fig_6666666_304729_peg_3036 and SEED_fig_6666666_304729_peg_3037 and SEED_fig_6666666_304729_peg_3062) or (SEED_fig_6666666_304729_peg_3035 and SEED_fig_6666666_304729_peg_3036 and SEED_fig_6666666_304729_peg_3037 and SEED_fig_6666666_304729_peg_3061 and SEED_fig_6666666_304729_peg_3062)

2. 3-deoxy -D-manno-octulosonic -acid 8-phosphate synthase, EC 2.5.1.55
   D-Arabinose 5-phosphate + H2O + Phosphoenolpyruvate => 3-Deoxy-D-manno-octulosonate 8-phosphate + Phosphate  (cytosol)
   Genes: SEED_fig_6666666_304729_peg_2135

3. 3-deoxy-manno-octulosonate-8-phosphatase, EC 3.1.3.45
   H2O + 3-Deoxy-D-manno-octulosonate 8-phosphate => 3-Deoxy-D-manno-2-octulosonate + Phosphate  (cytosol)
   Genes: SEED_fig_6666666_304729_peg_3038

4. 3-deoxy-manno-octulosonate cytidylyltransferase, EC 2.7.7.38
   CTP + 3-Deoxy-D-manno-2-octulosonate => CMP-3-deoxy-D-manno-octulosonate + Diphosphate  (cytosol)
   Genes: SEED_fig_6666666_304729_peg_3473

5. 3-deoxy-D-manno-octulosonic acid transferase, EC 2.4.99.12
   CMP-3-deoxy-D-manno-octulosonate + 2,3,2'3'-Tetrakis(beta-hydroxymyristoyl)-D-glucosaminyl-1,6-beta-D-glucosamine 1,4'-bisphosphate => CMP + H+ + KDO-lipid IV(A)  (cytosol)
   Genes: SEED_fig_6666666_304729_peg_1463

6. 3-deoxy-D-manno-octulosonic acid transferase, EC 2.4.99.13
   CMP-3-deoxy-D-manno-octulosonate + KDO-lipid IV(A) => CMP + H+ + KDO(2)-lipid IV(A)  (cytosol)
   Genes: SEED_fig_6666666_304729_peg_1463

7. Endotoxin Synthesis (lauroyl transferase), EC 2.3.1.241
   Dodecanoyl-ACP (n-C12:0ACP) + KDO(2)-lipid IV(A) => Acyl carrier protein + KDO(2)-lipid IV(A) with laurate  (cytosol)
   Genes: SEED_fig_6666666_304729_peg_2403

8. UDP-N-acetylglucosamine acyltransferase, EC 2.3.1.129
   (R)-3-Hydroxytetradecanoyl-[acyl-carrier protein] + UDP-N-acetyl-D-glucosamine <=> Acyl carrier protein + UDP-3-O-(3-hydroxytetradecanoyl)-N-acetylglucosamine  (cytosol)
   Genes: SEED_fig_6666666_304729_peg_3670 or SEED_fig_6666666_304729_peg_628 or (SEED_fig_6666666_304729_peg_3670 and SEED_fig_6666666_304729_peg_628)

9. UDP-3-O-acetylglucosamine deacetylase, EC 3.5.1.108
   H2O + UDP-3-O-(3-hydroxytetradecanoyl)-N-acetylglucosamine => Acetate + UDP-3-O-(3-hydroxytetradecanoyl)-D-glucosamine  (cytosol)
   Genes: SEED_fig_6666666_304729_peg_95

10. UDP-3-O-(3-hydroxymyristoyl)glucosamine acyltransferase, EC 2.3.1.191
   (R)-3-Hydroxytetradecanoyl-[acyl-carrier protein] + UDP-3-O-(3-hydroxytetradecanoyl)-D-glucosamine => Acyl carrier protein + H+ + UDP-2,3-bis(3-hydroxytetradecanoyl)glucosamine  (cytosol)
   Genes: SEED_fig_6666666_304729_peg_3672

11. Lipid A disaccaride synthase, EC 2.4.1.182
   2,3-Bis(3-hydroxytetradecanoyl)-beta-D-glucosaminyl 1-phosphate + UDP-2,3-bis(3-hydroxytetradecanoyl)glucosamine => H+ + Lipid A Disaccharide + UDP  (cytosol)
   Genes: SEED_fig_6666666_304729_peg_3669

12. Tetraacyldisaccharide 4'kinase, EC 2.7.1.130
   ATP + Lipid A Disaccharide => ADP + H+ + 2,3,2'3'-Tetrakis(beta-hydroxymyristoyl)-D-glucosaminyl-1,6-beta-D-glucosamine 1,4'-bisphosphate  (cytosol)
   Genes: SEED_fig_6666666_304729_peg_3475

13. UDP-sugar hydrolase, EC 3.6.1.54
   H2O + UDP-2,3-bis(3-hydroxytetradecanoyl)glucosamine => 2 H+ + 2,3-Bis(3-hydroxytetradecanoyl)-beta-D-glucosaminyl 1-phosphate + UMP  (cytosol)
   Genes: SEED_fig_6666666_304729_peg_2134 or SEED_fig_6666666_304729_peg_699

14. Endotoxin Synthesis (myristoyl transferase), EC 2.3.1.243
   KDO(2)-lipid IV(A) with laurate + Myristoyl-ACP (n-C14:0ACP) => Acyl carrier protein + KDO(2)-lipid (A)  (cytosol)
   Genes: SEED_fig_6666666_304729_peg_1466

15. Heptosyltransferase I (LPS core synthesis), EC 2.4
   ADP-L-glycero-D-manno-heptose + KDO(2)-lipid (A) => ADP + H+ + Heptosyl-kdo2-lipidA  (cytosol)

16. Heptosyltransferase II (LPS core synthesis), EC 2
   ADP-L-glycero-D-manno-heptose + Heptosyl-kdo2-lipidA => ADP + H+ + Heptosyl-heptosyl-kdo2-lipidA  (cytosol)
   Genes: SEED_fig_6666666_304729_peg_1455 or SEED_fig_6666666_304729_peg_1465

17. Glucosyltransferase (LPS core synthesis) (glucosyl-(1->4Hep1)-heptosyl-(1->3)-heptosyl-(1->5)-kdo2-lipidA)
   Heptosyl-heptosyl-kdo2-lipidA + UDPglucose => H+ + UDP + Glucosyl-heptosyl-heptosyl-kdo2-lipidA  (cytosol)
   Genes: SEED_fig_6666666_304729_peg_1454

18. Heptosyltransferase (LPS core synthesis) (heptosyl-(1->3Hep2)-glucosyl-(1->4Hep1)-heptosyl-(1->3)-heptosyl-(1->5)-kdo2-lipidA)
   ADP-L-glycero-D-manno-heptose + Glucosyl-heptosyl-heptosyl-kdo2-lipidA => ADP + H+ + Heptosyl-glucosyl-heptosyl-heptosyl-kdo2-lipidA  (cytosol)

19. Geobacter metallireucens modelified lipid A transport via ABC system (periplasm)
   ATP [cytosol] + H2O [cytosol] + Heptosyl-glucosyl-heptosyl-heptosyl-kdo2-lipidA [cytosol] => ADP [cytosol] + H+ [cytosol] + Phosphate [cytosol] + Heptosyl-glucosyl-heptosyl-heptosyl-kdo2-lipidA [periplasm]
   Genes: SEED_fig_6666666_304729_peg_2416

20. 4-amino-4-deoxy-L-arabinotransferase (LPS lipid A modification, periplasmic face of membrane))
   Undecaprenyl phosphate-4-amino-4-deoxy-L-arabinose + Heptosyl-glucosyl-heptosyl-heptosyl-kdo2-lipidA => Undecaprenyl phosphate + 4-Amino-4-deoxy-L-arabinose modified core oligosaccharide lipid A (G. metallireducens, variant 1)  (periplasm)

21. G. metallireducens core lipid A transport via ABC system (periplasm to extracellular)
   ATP [cytosol] + H2O [cytosol] + 4-Amino-4-deoxy-L-arabinose modified core oligosaccharide lipid A (G. metallireducens, variant 1) [periplasm] => ADP [cytosol] + H+ [cytosol] + Phosphate [cytosol] + 4-Amino-4-deoxy-L-arabinose modified core oligosaccharide lipid A (G. metallireducens, variant 1) [extracellular space]

22. Undecaprenyl phosphate transport (cytoplasm to periplasm)
   Undecaprenyl phosphate [periplasm] => Undecaprenyl phosphate [cytosol]

23. Lipid A transport via ABC system (periplasm)
   ATP [cytosol] + H2O [cytosol] + KDO(2)-lipid (A) [cytosol] => ADP [cytosol] + H+ [cytosol] + Phosphate [cytosol] + KDO(2)-lipid (A) [periplasm]
   Genes: SEED_fig_6666666_304729_peg_2416 or SEED_fig_6666666_304729_peg_3476

24. Lipid A transport via ABC system (periplasm to extracellular)
   ATP [cytosol] + H2O [cytosol] + KDO(2)-lipid (A) [periplasm] => ADP [cytosol] + H+ [cytosol] + Phosphate [cytosol] + KDO(2)-lipid (A) [extracellular space]
   Genes: (SEED_fig_6666666_304729_peg_3035 and SEED_fig_6666666_304729_peg_3036 and SEED_fig_6666666_304729_peg_3037 and SEED_fig_6666666_304729_peg_3062) or (SEED_fig_6666666_304729_peg_3035 and SEED_fig_6666666_304729_peg_3036 and SEED_fig_6666666_304729_peg_3037 and SEED_fig_6666666_304729_peg_3061 and SEED_fig_6666666_304729_peg_3062)

25. Phosphoethanolamine transferase (c-C16:1)
   KDO(2)-lipid (A) + Phosphatidylethanolamine (dihexadec-9enoyl, n-C16:1) => 1,2-Diacyl-sn-glycerol (dihexadec-9-enoyl, n-C16:1) + Phosphoethanolamine KDO(2)-lipid (A)  (periplasm)
   Genes: SEED_fig_6666666_304729_peg_1181

26. Phosphoethanolamine lipid A transport via ABC system (periplasm to extracellular)
   ATP [cytosol] + H2O [cytosol] + Phosphoethanolamine KDO(2)-lipid (A) [periplasm] => ADP [cytosol] + H+ [cytosol] + Phosphate [cytosol] + Phosphoethanolamine KDO(2)-lipid (A) [extracellular space]
   Genes: (SEED_fig_6666666_304729_peg_3035 and SEED_fig_6666666_304729_peg_3036 and SEED_fig_6666666_304729_peg_3037 and SEED_fig_6666666_304729_peg_3062) or (SEED_fig_6666666_304729_peg_3035 and SEED_fig_6666666_304729_peg_3036 and SEED_fig_6666666_304729_peg_3037 and SEED_fig_6666666_304729_peg_3061 and SEED_fig_6666666_304729_peg_3062)

27. Phosphoethanolamine transferase (c-C16:1)
   KDO(2)-lipid (A) + Phosphatidylethanolamine (dioctadec-11-enoyl, n-C18:1) => 1,2-Diacyl-sn-glycerol (dioctadec-11-enoyl, n-C18:1) + Phosphoethanolamine KDO(2)-lipid (A)  (periplasm)
   Genes: SEED_fig_6666666_304729_peg_1181

28. Endotoxin Synthesis (palmitoleoyl ACP)
   Cis-hexadec-9-enoyl-[acyl-carrier protein] (n-C16:1) + KDO(2)-lipid IV(A) => Acyl carrier protein + KDO(2)-lipid IV(A) with palmitoleoyl  (cytosol)

29. Endotoxin Synthesis (myristoyl transferase)
   KDO(2)-lipid IV(A) with palmitoleoyl + Myristoyl-ACP (n-C14:0ACP) => Acyl carrier protein + Cold adapted KDO(2)-lipid (A)  (cytosol)
   Genes: SEED_fig_6666666_304729_peg_1466

30. Lipid (cold) A transport via ABC system (periplasm)
   ATP [cytosol] + H2O [cytosol] + Cold adapted KDO(2)-lipid (A) [cytosol] => ADP [cytosol] + H+ [cytosol] + Phosphate [cytosol] + Cold adapted KDO(2)-lipid (A) [periplasm]
   Genes: SEED_fig_6666666_304729_peg_3476

31. Cold lipid A transport via ABC system (periplasm to extracellular)
   ATP [cytosol] + H2O [cytosol] + Cold adapted KDO(2)-lipid (A) [periplasm] => ADP [cytosol] + H+ [cytosol] + Phosphate [cytosol] + Cold adapted KDO(2)-lipid (A) [extracellular space]
   Genes: (SEED_fig_6666666_304729_peg_3035 and SEED_fig_6666666_304729_peg_3036 and SEED_fig_6666666_304729_peg_3037 and SEED_fig_6666666_304729_peg_3062) or (SEED_fig_6666666_304729_peg_3035 and SEED_fig_6666666_304729_peg_3036 and SEED_fig_6666666_304729_peg_3037 and SEED_fig_6666666_304729_peg_3061 and SEED_fig_6666666_304729_peg_3062)

32. Sedoheptulose 7-phosphate isomerase, EC 5.3.1.28
   Sedoheptulose 7-phosphate => D-Glycero-D-manno-heptose 7-phosphate  (cytosol)
   Genes: SEED_fig_6666666_304729_peg_112 or SEED_fig_6666666_304729_peg_3293 or SEED_fig_6666666_304729_peg_3653

33. D-glycero-D-manno-heptose 7-phosphate kinase
   ATP + D-Glycero-D-manno-heptose 7-phosphate => ADP + D-Glycero-D-manno-heptose 1,7-bisphosphate + H+  (cytosol)
   Genes: SEED_fig_6666666_304729_peg_132

34. D-glycero-D-manno-heptose 1,7-bisphosphate phosphatase
   D-Glycero-D-manno-heptose 1,7-bisphosphate + H2O => D-Glycero-D-manno-heptose 1-phosphate + Phosphate  (cytosol)
   Genes: SEED_fig_6666666_304729_peg_356

35. D-glycero-D-manno-hepose 1-phosphate adenyltransferase, EC 2.7.7.70
   ATP + D-Glycero-D-manno-heptose 1-phosphate + H+ => ADP-D-glycero-D-manno-heptose + Diphosphate  (cytosol)
   Genes: SEED_fig_6666666_304729_peg_132

36. ADP-D-glycero-D-manno-heptose epimerase, EC 5.1.3.20
   ADP-D-glycero-D-manno-heptose => ADP-L-glycero-D-manno-heptose  (cytosol)
   Genes: SEED_fig_6666666_304729_peg_1467

37. UDP-glucuronate C-4'' decarboxylase, EC 1.1.1.305
   NAD+ + UDP-D-glucuronate => CO2 + NADH + UDP-4-keto-pyranose  (cytosol)

38. UDP-4''-ketopentose:UDP-4-amino-4-deoxy-L-arabinose aminotransferase, EC 2.6.1.87
   L-Glutamate + UDP-4-keto-pyranose <=> 2-Oxoglutarate + Uridine 5''-diphospho-{beta}-4-deoxy-4-amino-L-arabinose  (cytosol)
   Genes: SEED_fig_6666666_304729_peg_1477

39. Transport (cytoplasm to periplasm)
   Undecaprenyl phosphate-4-amino-4-deoxy-L-arabinose [cytosol] => Undecaprenyl phosphate-4-amino-4-deoxy-L-arabinose [periplasm]

Genes: SEED_fig_6666666_304729_peg_1467, SEED_fig_6666666_304729_peg_3035, SEED_fig_6666666_304729_peg_3036, SEED_fig_6666666_304729_peg_3037, SEED_fig_6666666_304729_peg_3062, SEED_fig_6666666_304729_peg_3061, SEED_fig_6666666_304729_peg_2403, SEED_fig_6666666_304729_peg_1466, SEED_fig_6666666_304729_peg_1454, SEED_fig_6666666_304729_peg_2416, SEED_fig_6666666_304729_peg_132, SEED_fig_6666666_304729_peg_356, SEED_fig_6666666_304729_peg_1455, SEED_fig_6666666_304729_peg_1465, SEED_fig_6666666_304729_peg_3473, SEED_fig_6666666_304729_peg_3038, SEED_fig_6666666_304729_peg_2135, SEED_fig_6666666_304729_peg_3476, SEED_fig_6666666_304729_peg_3669, SEED_fig_6666666_304729_peg_1463, SEED_fig_6666666_304729_peg_1181, SEED_fig_6666666_304729_peg_112, SEED_fig_6666666_304729_peg_3293, SEED_fig_6666666_304729_peg_3653, SEED_fig_6666666_304729_peg_3475, SEED_fig_6666666_304729_peg_3672, SEED_fig_6666666_304729_peg_3670, SEED_fig_6666666_304729_peg_628, SEED_fig_6666666_304729_peg_1477, SEED_fig_6666666_304729_peg_95, SEED_fig_6666666_304729_peg_2134, SEED_fig_6666666_304729_peg_699